GCF_012271835.1 (pascalaldo/bigg_models_data): Membrane Lipid Metabolism
Organism: an organism or community that the file does not name
6 reactions and 11 genes.
The model file names no subsystems; reactions are grouped by the subsystem or pathway that their identifiers have in BiGG, VMH, KEGG or MetaCyc, so a group may be only a fragment of its pathway.

- 3-Oxododecanoyl-CoA + CoA -> Acetyl-CoA + Decanoyl-CoA (n-C10:0CoA) in the cytosol. 3-ketoacyl-CoA thiolase, no gene assigned.
- 2 Acetyl-CoA <-> Acetoacetyl-CoA + CoA in the cytosol. Acetyl-CoA C-acetyltransferase (EC 2.3.1.9), encoded by CLOINNGCF_012271835_12045 or CLOINNGCF_012271835_12050.
- Acetyl-CoA + ATP + Bicarbonate -> ADP + H+ + Malonyl CoA + Phosphate in the cytosol. Acetyl-CoA carboxylase (EC 6.4.1.2), encoded by CLOINNGCF_012271835_14510 or CLOINNGCF_012271835_14515 or (CLOINNGCF_012271835_14500 and CLOINNGCF_012271835_14505) or (CLOINNGCF_012271835_14500 and CLOINNGCF_012271835_14510) or (CLOINNGCF_012271835_14500 and CLOINNGCF_012271835_14515) or (CLOINNGCF_012271835_14505 and CLOINNGCF_012271835_14510 and CLOINNGCF_012271835_14515) or (CLOINNGCF_012271835_05320 and CLOINNGCF_012271835_14500 and CLOINNGCF_012271835_14505 and CLOINNGCF_012271835_14510) or (CLOINNGCF_012271835_05320 and CLOINNGCF_012271835_14505 and CLOINNGCF_012271835_14510 and CLOINNGCF_012271835_14515) or (CLOINNGCF_012271835_14500 and CLOINNGCF_012271835_14505 and CLOINNGCF_012271835_14510 and CLOINNGCF_012271835_14515).
- (S)-3-Hydroxybutanoyl-CoA + NAD+ -> Acetoacetyl-CoA + H+ + NADH in the cytosol. 3-hydroxyacyl-CoA dehydrogenase (acetoacetyl-CoA) (EC 1.1.1.35), encoded by CLOINNGCF_012271835_12025.
- Butanoyl-CoA + FAD -> Crotonoyl-CoA + FADH2 in the cytosol. Acyl-CoA dehydrogenase (butanoyl-CoA) (EC 1.3.3.6, 1.3.8.1, 1.3.8.7, 1.3.99.-, 1.3.99.3), no gene assigned.
- Crotonoyl-CoA + FADH2 -> Butanoyl-CoA + FAD in the cytosol. Acyl-CoA dehydrogenase (butanoyl-CoA), encoded by CLOINNGCF_012271835_12030 or CLOINNGCF_012271835_12035 or CLOINNGCF_012271835_12040.

Genes: CLOINNGCF_012271835_12045, CLOINNGCF_012271835_12050, CLOINNGCF_012271835_14510, CLOINNGCF_012271835_14515, CLOINNGCF_012271835_14500, CLOINNGCF_012271835_14505, CLOINNGCF_012271835_05320, CLOINNGCF_012271835_12030, CLOINNGCF_012271835_12035, CLOINNGCF_012271835_12040, CLOINNGCF_012271835_12025